Transport, extracellular in an organism or community that the file does not name
Subsystem of Mergem of Model Exported from COBRA Toolbox translated to bigg (mergem v1.1.0) (felipeg210303/GEMcompare), a genome-scale metabolic model of an organism or community that the file does not name. It holds 25 reactions and 3 genes.
The model file names no subsystems; reactions are grouped by the subsystem or pathway that their identifiers have in BiGG, VMH, KEGG or MetaCyc, so a group may be only a fragment of its pathway.

- Hydrogen sulfide [cytoplasm] <-> Hydrogen sulfide [extracellular space]. H2s transport (diffusion), encoded by SPONT.
- Adenine [extracellular space] + H+ [extracellular space] -> Adenine [cytoplasm] + H+ [cytoplasm]. Adenine transport in via proton symport, encoded by GAP.
- Nicotinate [extracellular space] -> Nicotinate [cytoplasm]. Nicotinic acid transport, encoded by GAP.
- 2-Oxobutanoate -> in the extracellular space. 2-Oxobutanoate exchange, encoded by EX.
- L-Arginine -> in the extracellular space. L-Arginine exchange, encoded by EX.
- Choline -> in the extracellular space. Choline exchange, encoded by EX.
- Deoxyguanosine -> in the extracellular space. Deoxyguanosine exchange, encoded by EX.
- Deoxyribose -> in the extracellular space. Deoxy D Ribose exchange, encoded by EX.
- Ethanolamine -> in the extracellular space. Ethanolamine exchange, encoded by EX.
- Sn-Glycero-3-phospho-1-inositol -> in the extracellular space. Sn-Glycero-3-phospho-1-inositol exchange, encoded by EX.
- Methanol -> in the extracellular space. Methanol exchange, encoded by EX.
- NMN -> in the extracellular space. NMN exchange, encoded by EX.
- Octanoate (n-C8:0) -> in the extracellular space. Octanoate (n-C8:0) exchange, encoded by EX.
- Orotate -> in the extracellular space. Orotate exchange, encoded by EX.
- D-Sorbitol -> in the extracellular space. D-Sorbitol exchange, encoded by EX.
- Glycolaldehyde -> in the extracellular space. Glycolaldehyde exchange, encoded by EX.
- Nicotinamide -> in the extracellular space. Nicotinamide exchange, encoded by EX.
- H+ [extracellular space] + Potassium [extracellular space] -> H+ [cytoplasm] + Potassium [cytoplasm]. Potassium reversible transport  via proton symport, no gene assigned.
- Glycerol [cytoplasm] <-> Glycerol [extracellular space]. Glycerol transport via channel, no gene assigned.
- H+ [extracellular space] + Hypoxanthine [extracellular space] -> H+ [cytoplasm] + Hypoxanthine [cytoplasm]. Hypoxanthine reversible transport via proton symport, no gene assigned.
- H+ [extracellular space] + Xanthosine [extracellular space] <-> H+ [cytoplasm] + Xanthosine [cytoplasm]. Xanthosine transport in via proton symport, no gene assigned.
- L-Glutamine [extracellular space] + Sodium [extracellular space] <-> L-Glutamine [cytoplasm] + Sodium [cytoplasm]. Sodium/glutamine symporter glnT, no gene assigned.
- H+ [extracellular space] + Uracil [extracellular space] <-> H+ [cytoplasm] + Uracil [cytoplasm]. Uracil transport in via proton symport, no gene assigned.
- H+ [extracellular space] + Myo-Inositol [extracellular space] -> H+ [cytoplasm] + Myo-Inositol [cytoplasm]. Inositol transport in via proton symport, no gene assigned.
- 3 Sodium [extracellular space] + Phosphate [extracellular space] -> 3 Sodium [cytoplasm] + Phosphate [cytoplasm]. Phosphate transport in/out via three Na+ symporter, no gene assigned.

Genes: SPONT, GAP, EX